Organism: Mus musculus
Category: Metabolite Pathway / Metabolic
Propagated by homology from SMP0032779

## Description
A triglyceride (TG, triacylglycerol, TAG, or triacylglyceride) is an ester derived from glycerol and three fatty acids. Triglycerides are the main constituents of body fat in humans and other animals, as well as vegetable fat. They are also present in the blood to enable the bidirectional transference of adipose fat and blood glucose from the liver, and are a major component of human skin oils (Wikipedia). De novo biosynthesis of triglycerides is also known as the phosphatidic acid pathway, and it is mainly associated with the liver and adipose tissue. All membrane-localized enzymes are coloured dark green in the image. First, dihydroxyacetone phosphate (or glycerone phosphate) from glycolysis is used by the cytosolic enzyme glycerol-3-phosphate dehydrogenase [NAD(+)] to synthesize sn-glycerol 3-phosphate. Second, the mitochondrial outer membrane enzyme glycerol-3-phosphate acyltransferase esterifies an acyl-group to the sn-1 position of sn-glycerol 3-phosphate to form 1-acyl-sn-glycerol 3-phosphate (lysophosphatidic acid or LPA). The next three steps are localized to the endoplasmic reticulum membrane. The enzyme 1-acyl-sn-glycerol-3-phosphate acyltransferase converts LPA into phosphatidic acid (1,2-diacyl-sn-glycerol 3-phosphate) by esterifying an acyl-group to the sn-2 position of the glycerol backbone. Next, magnesium-dependent phosphatidate phosphatase catalyzes the conversion of phosphatidic acid into diacylglycerol. Last, the enzyme diacylglycerol O-acyltransferase synthesizes triacylglycerol from diacylglycerol and a fatty acyl-CoA.

## Proteins
Diacylglycerol O-acyltransferase 1 (Dgat1, Q9Z2A7); Glycerol-3-phosphate acyltransferase 1, mitochondrial (Gpam, Q61586); Phosphatidate phosphatase LPIN1 (Lpin1, Q91ZP3); 1-acyl-sn-glycerol-3-phosphate acyltransferase beta (Agpat2, Q8K3K7); Glycerol-3-phosphate dehydrogenase [NAD(+)], cytoplasmic (Gpd1, P13707)

## Metabolites
Coenzyme A; DG(16:0/20:2(11Z,14Z)/0:0); Dihydroxyacetone phosphate; Eicosadienoyl-CoA; Glycerol 3-phosphate; Hydrogen Ion; LPA(16:0/0:0); NAD; NADH; Osbondoyl-CoA; PA(16:0/20:2(11Z,14Z)); Palmityl-CoA; Phosphate; TG(16:0/20:2(11Z,14Z)/22:5(4Z,7Z,10Z,13Z,16Z)); Water

## Reactions
1. NADH + Dihydroxyacetone phosphate + Hydrogen Ion => NAD + Glycerol 3-phosphate; catalyst: Glycerol-3-phosphate dehydrogenase [NAD(+)], cytoplasmic (Gpd1)
2. Palmityl-CoA + Glycerol 3-phosphate => Coenzyme A + LPA(16:0/0:0); catalyst: Glycerol-3-phosphate acyltransferase 1, mitochondrial (Gpam)
3. Transport: LPA(16:0/0:0) [Mitochondrial Outer Membrane] => LPA(16:0/0:0) [Endoplasmic Reticulum Membrane]
4. LPA(16:0/0:0) + Eicosadienoyl-CoA => Coenzyme A + PA(16:0/20:2(11Z,14Z)); catalyst: 1-acyl-sn-glycerol-3-phosphate acyltransferase beta (Agpat2)
5. Water + PA(16:0/20:2(11Z,14Z)) => DG(16:0/20:2(11Z,14Z)/0:0) + Phosphate; catalyst: Phosphatidate phosphatase LPIN1 (Lpin1)
6. Osbondoyl-CoA + DG(16:0/20:2(11Z,14Z)/0:0) => Coenzyme A + TG(16:0/20:2(11Z,14Z)/22:5(4Z,7Z,10Z,13Z,16Z)); catalyst: Diacylglycerol O-acyltransferase 1 (Dgat1)

## Linked pathways
Glycolysis via Dihydroxyacetone phosphate

## References
PMID 8944226, PMID 3027100, PMID 3755721, PMID 3015943, PMID 11792863, PMID 11138012, PMID 16141072

Pathway: De Novo Triacylglycerol Biosynthesis TG(16:0/20:2(11Z,14Z)/22:5(4Z,7Z,10Z,13Z,16Z)) (SMP0065362, PW066372)